One subsystem of AGORA2 Acinetobacter baumannii AB 2008 23 01 01 7, a genome-scale metabolic model of Acinetobacter baumannii AB 2008 23 01 01 7, version 2.01: 19 reactions and 22 genes.

reaction | equation | compartment | EC | gene rule | PMID
succinate dehyrdogenase | FADH2 + Ubiquinone-8 <=> FAD + Ubiquinol-8 | cytosol | 1.3.99.1 | (B757_RS0105275 and B757_RS0105270) or B757_RS0105285 or B757_RS0105280 | -
3-Carboxy-1-hydroxypropyl-ThPP:lipoamide | 3-Carboxy-1-hydroxypropyl-ThPP + lipoamide <=> S-Succinyldihydrolipoamide + Thiamine diphosphate | cytosol | 1.2.4.2 | 1221261.3.1028_13.peg or 1221261.3.1029_12.peg or 1221261.3.1030_11.peg | -
2-oxoglutarate dehydrogenase | 2-Oxoglutarate + H+ + Thiamine diphosphate => 3-Carboxy-1-hydroxypropyl-ThPP + CO2 | cytosol | 1.2.4.2 | 1221261.3.1028_13.peg or 1221261.3.1029_12.peg or 1221261.3.1030_11.peg | -
aconitase (half-reaction A, Citrate hydro-lyase) | Citrate <=> cis-Aconitate + H2O | cytosol | 4.2.1.3 | B757_RS0109545 or (B757_RS0109545 and B757_RS0104620) | -
aconitase (half-reaction B, Isocitrate hydro-lyase) | cis-Aconitate + H2O <=> Isocitrate | cytosol | 4.2.1.3 | B757_RS0109545 or (B757_RS0104620 and B757_RS0109545) | -
Isocitrate Dehydrogenase (NADP) | Isocitrate + NADP+ => 2-Oxoglutarate + CO2 + NADPH | cytosol | 1.1.1.42 | 1221261.3.2578_7.peg or 1221261.3.2580_10.peg or 1221261.3.2580_10.peg | -
Isocitrate lyase | Isocitrate => glyoxylate + Succinate | cytosol | 4.1.3.1 | 1221261.3.2056_41.peg | -
succinate dehydrogenase | FAD + Succinate => FADH2 + Fumarate | cytosol | - | - | -
fumarate reductase | Fumarate + Ubiquinol-8 => Ubiquinone-8 + Succinate | cytosol | 1.3.99.1 | - | -
succinate dehydrogenase (irreversible) | Ubiquinone-8 + Succinate => Fumarate + Ubiquinol-8 | cytosol | 1.3.5.2 | 1221261.3.1034_33.peg or 1221261.3.1035_29.peg | -
Fumarase | Fumarate + H2O <=> L-malate | cytosol | 4.2.1.2 | 1221261.3.2295_36.peg or 1221261.3.672_34.peg | -
(S)-Malate:FAD oxidoreductase, irreversible | FAD + L-malate => FADH2 + Oxaloacetate | cytosol | - | B757_RS0117730 | -
citrate synthase | Acetyl-CoA + H2O + Oxaloacetate => Citrate + CoA + H+ | cytosol | 2.3.3.1, 2.3.3.16, 2.3.3.3 | - | -
Oxaloacetate synthase, reversible | Citrate + CoA + H+ <=> Acetyl-CoA + H2O + Oxaloacetate | cytosol | 2.3.3.1, 2.3.3.3, 4.1.3.7 | 1221261.3.1036.peg | -
Malate Dehydrogenase | L-malate + NAD+ <=> H+ + NADH + Oxaloacetate | cytosol | 1.1.1.299, 1.1.1.37 | 1221261.3.3141_38.peg | -
malic enzyme (NAD) | L-malate + NAD+ => CO2 + NADH + Pyruvate | cytosol | 1.1.1.38 | B757_RS0115090 | -
succinate dehydrogenase (irreversible) (menaquinone8) | Menaquinone 8 + Succinate => Fumarate + Menaquinol 8 | cytosol | - | 1221261.3.1034_33.peg or 1221261.3.1035_29.peg | -
succinyl-CoA synthetase (ADP-forming) | ATP + CoA + Succinate <=> ADP + phosphate + Succinyl-CoA | cytosol | 6.2.1.5 | 1221261.3.1026_20.peg or 1221261.3.1027_21.peg | -
succinyl-CoA:enzyme N6-(dihydrolipoyl)lysine S-succinyltransferase, irreversible | dihydrolipoamide + Succinyl-CoA => S-Succinyldihydrolipoamide + CoA | cytosol | - | 1221261.3.1028_13.peg or 1221261.3.1029_12.peg or 1221261.3.1030_11.peg | -

Subsystem: Citric acid cycle